# Biosynthesis of nucleotide sugars - Serratia proteamaculans
KEGG pathway spe01250
Organism: Serratia proteamaculans (Prokaryotes > Bacteria > Enterobacteria > Serratia)
Genes are placed on KEGG's reference pathway by orthology. The organism may not use every step.
Class: Pathway map

UDP-MurNAc biosynthesis, Fru-6P => UDP-MurNAc (module M00995, complete in this genome)
1) D-Fructose 6-phosphate => D-Glucosamine 6-phosphate. L-Glutamine + D-Fructose 6-phosphate <=> L-Glutamate + D-Glucosamine 6-phosphate (R00768, EC 2.6.1.16). Catalysed by glutamine---fructose-6-phosphate transaminase (isomerizing): Spro_0011.
2) D-Glucosamine 6-phosphate => alpha-D-Glucosamine 1-phosphate. alpha-D-Glucosamine 1-phosphate <=> D-Glucosamine 6-phosphate (R02060, EC 5.4.2.10). Catalysed by phosphoglucosamine mutase: Spro_0485.
3) alpha-D-Glucosamine 1-phosphate => N-Acetyl-alpha-D-glucosamine 1-phosphate. Acetyl-CoA + alpha-D-Glucosamine 1-phosphate <=> CoA + N-Acetyl-alpha-D-glucosamine 1-phosphate (R05332, EC 2.3.1.157). Catalysed by bifunctional UDP-N-acetylglucosamine pyrophosphorylase / glucosamine-1-phosphate N-acetyltransferase: Spro_0010.
4) N-Acetyl-alpha-D-glucosamine 1-phosphate => UDP-N-acetyl-alpha-D-glucosamine. UTP + N-Acetyl-alpha-D-glucosamine 1-phosphate <=> Diphosphate + UDP-N-acetyl-alpha-D-glucosamine (R00416, EC 2.7.7.23). Catalysed by bifunctional UDP-N-acetylglucosamine pyrophosphorylase / glucosamine-1-phosphate N-acetyltransferase: Spro_0010.
5) UDP-N-acetyl-alpha-D-glucosamine => UDP-N-acetyl-3-(1-carboxyvinyl)-D-glucosamine. Phosphoenolpyruvate + UDP-N-acetyl-alpha-D-glucosamine <=> UDP-N-acetyl-3-(1-carboxyvinyl)-D-glucosamine + Orthophosphate (R00660, EC 2.5.1.7). Catalysed by UDP-N-acetylglucosamine 1-carboxyvinyltransferase: Spro_4354.
6) UDP-N-acetyl-3-(1-carboxyvinyl)-D-glucosamine => UDP-N-acetylmuramate. UDP-N-acetylmuramate + NAD+ <=> UDP-N-acetyl-3-(1-carboxyvinyl)-D-glucosamine + NADH + H+ (R03191, EC 1.3.1.98). Catalysed by UDP-N-acetylmuramate dehydrogenase: Spro_0267. Alternatively: UDP-N-acetylmuramate + NADP+ <=> UDP-N-acetyl-3-(1-carboxyvinyl)-D-glucosamine + NADPH + H+ (R03192, EC 1.3.1.98). Catalysed by UDP-N-acetylmuramate dehydrogenase: Spro_0267.

ADP-LDmanHep biosynthesis, sedoheptulose-7P => ADP-LDmanHep (module M00064, complete in this genome)
1) Sedoheptulose 7-phosphate <=> D-glycero-beta-D-manno-Heptose 7-phosphate (R05645, EC 5.3.1.28). Catalysed by D-sedoheptulose 7-phosphate isomerase: Spro_0950.
2) D-glycero-beta-D-manno-Heptose 7-phosphate => D-glycero-beta-D-manno-Heptose 1,7-bisphosphate. ATP + D-glycero-beta-D-manno-Heptose 7-phosphate <=> ADP + D-glycero-beta-D-manno-Heptose 1,7-bisphosphate (R05646, EC 2.7.1.167). Catalysed by D-beta-D-heptose 7-phosphate kinase / D-beta-D-heptose 1-phosphate adenosyltransferase: Spro_4289.
3) D-glycero-beta-D-manno-Heptose 1,7-bisphosphate => D-glycero-beta-D-manno-Heptose 1-phosphate. D-glycero-beta-D-manno-Heptose 1,7-bisphosphate + H2O <=> D-glycero-beta-D-manno-Heptose 1-phosphate + Orthophosphate (R05647, EC 3.1.3.82). Catalysed by D-glycero-D-manno-heptose 1,7-bisphosphate phosphatase: Spro_3752.
4) D-glycero-beta-D-manno-Heptose 1-phosphate => ADP-D-glycero-beta-D-manno-heptose. ATP + D-glycero-beta-D-manno-Heptose 1-phosphate <=> Diphosphate + ADP-D-glycero-beta-D-manno-heptose (R05644, EC 2.7.7.70). Catalysed by D-beta-D-heptose 7-phosphate kinase / D-beta-D-heptose 1-phosphate adenosyltransferase: Spro_4289.
5) ADP-D-glycero-beta-D-manno-heptose <=> ADP-L-glycero-beta-D-manno-heptose (R05176, EC 5.1.3.20). Catalysed by ADP-L-glycero-D-manno-heptose 6-epimerase: Spro_4825.

CMP-KDO biosynthesis, ribulose-5P => CMP-KDO (module M00063, complete in this genome)
1) D-Ribulose 5-phosphate => D-Arabinose 5-phosphate. D-Arabinose 5-phosphate <=> D-Ribulose 5-phosphate (R01530, EC 5.3.1.13). Catalysed by arabinose-5-phosphate isomerase: Spro_4362.
2) D-Arabinose 5-phosphate => 3-Deoxy-D-manno-octulosonate 8-phosphate. 3-Deoxy-D-manno-octulosonate 8-phosphate + Orthophosphate <=> Phosphoenolpyruvate + D-Arabinose 5-phosphate + H2O (R03254, EC 2.5.1.55). Catalysed by 2-dehydro-3-deoxyphosphooctonate aldolase (KDO 8-P synthase): Spro_1994.
3) 3-Deoxy-D-manno-octulosonate 8-phosphate => 3-Deoxy-D-manno-octulosonate. 3-Deoxy-D-manno-octulosonate 8-phosphate + H2O <=> 3-Deoxy-D-manno-octulosonate + Orthophosphate (R03350, EC 3.1.3.45). Catalysed by 3-deoxy-D-manno-octulosonate 8-phosphate phosphatase (KDO 8-P phosphatase): Spro_4363.
4) 3-Deoxy-D-manno-octulosonate => CMP-3-deoxy-D-manno-octulosonate. CTP + 3-Deoxy-D-manno-octulosonate <=> Diphosphate + CMP-3-deoxy-D-manno-octulosonate (R03351, EC 2.7.7.38). Catalysed by 3-deoxy-manno-octulosonate cytidylyltransferase (CMP-KDO synthetase): Spro_1719.

Und-P-alpha-L-Ara4N biosynthesis, UDP-Glc => UDP-L-Ara4FN => Und-P-alpha-L-Ara4N (module M00761, complete in this genome)
1) UDP-glucose => UDP-glucuronate. UDP-glucose + H2O + 2 NAD+ <=> UDP-glucuronate + 2 NADH + 2 H+ (R00286, EC 1.1.1.22). Catalysed by UDPglucose 6-dehydrogenase: Spro_2708.
2) UDP-glucuronate => UDP-L-Ara4O. UDP-glucuronate + NAD+ <=> UDP-L-Ara4O + CO2 + NADH + H+ (R07658, EC 1.1.1.305). Catalysed by UDP-4-amino-4-deoxy-L-arabinose formyltransferase / UDP-glucuronic acid dehydrogenase (UDP-4-keto-hexauronic acid decarboxylating): Spro_2156.
3) UDP-L-Ara4O => UDP-L-Ara4N. UDP-L-Ara4O + L-Glutamate <=> UDP-L-Ara4N + 2-Oxoglutarate (R07659, EC 2.6.1.87). Catalysed by UDP-4-amino-4-deoxy-L-arabinose-oxoglutarate aminotransferase: Spro_2154.
4) UDP-L-Ara4N => UDP-L-Ara4FN. 10-Formyltetrahydrofolate + UDP-L-Ara4N <=> Tetrahydrofolate + UDP-L-Ara4FN (R07660, EC 2.1.2.13). Catalysed by UDP-4-amino-4-deoxy-L-arabinose formyltransferase / UDP-glucuronic acid dehydrogenase (UDP-4-keto-hexauronic acid decarboxylating): Spro_2156.
5) UDP-L-Ara4FN => Undecaprenyl phosphate alpha-L-Ara4FN. UDP-L-Ara4FN + di-trans,poly-cis-Undecaprenyl phosphate <=> Undecaprenyl phosphate alpha-L-Ara4FN + UDP (R07661, EC 2.4.2.53). Catalysed by undecaprenyl-phosphate 4-deoxy-4-formamido-L-arabinose transferase: Spro_2155.
6) Undecaprenyl phosphate alpha-L-Ara4FN => Undecaprenyl phosphate alpha-L-Ara4N. Undecaprenyl phosphate alpha-L-Ara4FN + H2O <=> Undecaprenyl phosphate alpha-L-Ara4N + Formate (R07662, EC 3.5.1.-). Catalysed by undecaprenyl phosphate-alpha-L-ara4FN deformylase: Spro_2157.

dTDP-D-Fuc4NAc biosynthesis, Glc-1P => dTDP-D-Fuc4NAc (module M01025, complete in this genome)
1) D-Glucose 1-phosphate => dTDP-glucose. dTTP + D-Glucose 1-phosphate <=> Diphosphate + dTDP-glucose (R02328, EC 2.7.7.24). Catalysed by glucose-1-phosphate thymidylyltransferase: Spro_0166.
2) dTDP-glucose => dTDP-4-oxo-6-deoxy-D-glucose. dTDP-glucose <=> dTDP-4-oxo-6-deoxy-D-glucose + H2O (R06513, EC 4.2.1.46). Catalysed by dTDP-glucose 4,6-dehydratase: Spro_0165.
3) dTDP-4-oxo-6-deoxy-D-glucose => dTDP-4-amino-4,6-dideoxy-D-galactose. dTDP-4-amino-4,6-dideoxy-D-galactose + 2-Oxoglutarate <=> dTDP-4-oxo-6-deoxy-D-glucose + L-Glutamate (R04438, EC 2.6.1.59). Catalysed by dTDP-4-amino-4,6-dideoxygalactose transaminase: Spro_0168.
4) dTDP-4-amino-4,6-dideoxy-D-galactose => dTDP-4-acetamido-4,6-dideoxy-alpha-D-galactose. Acetyl-CoA + dTDP-4-amino-4,6-dideoxy-D-galactose <=> CoA + dTDP-4-acetamido-4,6-dideoxy-alpha-D-galactose (R10142, EC 2.3.1.210). Catalysed by dTDP-4-amino-4,6-dideoxy-D-galactose acyltransferase: Spro_0167.

UDP-Glc biosynthesis, Glc => UDP-Glc (module M00549, complete in this genome)
1) alpha-D-Glucose => alpha-D-Glucose 6-phosphate. ATP + alpha-D-Glucose <=> ADP + alpha-D-Glucose 6-phosphate (R01786, EC 2.7.1.2). Catalysed by glucokinase: Spro_3407.
2) alpha-D-Glucose 6-phosphate => D-Glucose 1-phosphate. D-Glucose 1-phosphate <=> alpha-D-Glucose 6-phosphate (R00959, EC 5.4.2.2). Catalysed by phosphoglucomutase: Spro_1241.
3) D-Glucose 1-phosphate => UDP-glucose. UTP + D-Glucose 1-phosphate <=> Diphosphate + UDP-glucose (R00289, EC 2.7.7.9). Catalysed by UTP--glucose-1-phosphate uridylyltransferase: Spro_1581, Spro_1582, Spro_2709.

GDP-Man biosynthesis, Fru-6P => GDP-Man (module M01000, complete in this genome)
1) D-Fructose 6-phosphate <=> D-Mannose 6-phosphate. D-Mannose 6-phosphate <=> D-Fructose 6-phosphate (R00772, EC 5.3.1.8). Catalysed by mannose-6-phosphate isomerase: Spro_2277.
2) D-Mannose 6-phosphate <=> D-Mannose 1-phosphate (R01818, EC 5.4.2.8). Catalysed by phosphomannomutase: Spro_1600.
3) D-Mannose 1-phosphate => GDP-mannose. GTP + D-Mannose 1-phosphate <=> Diphosphate + GDP-mannose (R00885, EC 2.7.7.13). Catalysed by mannose-1-phosphate guanylyltransferase: Spro_1599.

UDP-Gal biosynthesis, Gal => UDP-Gal (module M00554, complete in this genome)
1) alpha-D-Galactose => alpha-D-Galactose 1-phosphate. ATP + alpha-D-Galactose <=> ADP + alpha-D-Galactose 1-phosphate (R01092, EC 2.7.1.6). Catalysed by galactokinase: Spro_1291.
2) alpha-D-Galactose 1-phosphate => UDP-alpha-D-galactose. UDP-glucose + alpha-D-Galactose 1-phosphate <=> D-Glucose 1-phosphate + UDP-alpha-D-galactose (R00955, EC 2.7.7.12). Catalysed by UDPglucose--hexose-1-phosphate uridylyltransferase: Spro_1292.

UDP-ManNAcA biosynthesis, UDP-GlcNAc => UDP-ManNAcA (module M01014, complete in this genome)
1) UDP-N-acetyl-alpha-D-glucosamine <=> UDP-N-acetyl-D-mannosamine (R00420, EC 5.1.3.14). Catalysed by UDP-N-acetylglucosamine 2-epimerase (non-hydrolysing): Spro_0163.
2) UDP-N-acetyl-D-mannosamine => UDP-N-acetyl-D-mannosaminouronate. UDP-N-acetyl-D-mannosamine + 2 NAD+ + H2O <=> UDP-N-acetyl-D-mannosaminouronate + 2 NADH + 2 H+ (R03317, EC 1.1.1.336). Catalysed by UDP-N-acetyl-D-mannosaminuronic acid dehydrogenase: Spro_0164.

GDP-DDmanHep biosynthesis, sedoheptulose-7P => GDP-DDmanHep (module M01028, partly present)
1) Sedoheptulose 7-phosphate <=> D-glycero-alpha-D-manno-Heptose 7-phosphate (R09769, EC 5.3.1.28). Catalysed by D-sedoheptulose 7-phosphate isomerase: Spro_0950.
2) D-glycero-alpha-D-manno-Heptose 7-phosphate => D-glycero-alpha-D-manno-Heptose 1,7-bisphosphate. Reaction R09770. No gene is listed for this step.
3) D-glycero-alpha-D-manno-Heptose 1,7-bisphosphate => D-glycero-alpha-D-manno-Heptose 1-phosphate. D-glycero-alpha-D-manno-Heptose 1,7-bisphosphate + H2O <=> D-glycero-alpha-D-manno-Heptose 1-phosphate + Orthophosphate (R09771, EC 3.1.3.83). Catalysed by D-glycero-D-manno-heptose 1,7-bisphosphate phosphatase: Spro_3752.
4) D-glycero-alpha-D-manno-Heptose 1-phosphate => GDP-D-glycero-alpha-D-manno-heptose. Reaction R09772. No gene is listed for this step.

Further reactions
  1,6-Anhydro-N-acetyl-beta-muramate => N-Acetylmuramic acid 6-phosphate. ATP + 1,6-Anhydro-N-acetyl-beta-muramate + H2O <=> ADP + N-Acetylmuramic acid 6-phosphate (R12755, EC 2.7.1.170). Catalysed by anhydro-N-acetylmuramic acid kinase: Spro_2216.
  UDP-glucuronate <=> UDP-D-galacturonate (R01385, EC 5.1.3.6). Catalysed by UDP-glucuronate 4-epimerase: Spro_2707.
  UDP-glucose <=> UDP-alpha-D-galactose (R00291, EC 5.1.3.2). Catalysed by UDP-glucose 4-epimerase: Spro_1161, Spro_1234, Spro_1601.
  D-Glucose 1-phosphate => ADP-glucose. ATP + D-Glucose 1-phosphate <=> Diphosphate + ADP-glucose (R00948, EC 2.7.7.27). Catalysed by glucose-1-phosphate adenylyltransferase: Spro_4645.
  alpha-D-Glucose 6-phosphate <=> D-Fructose 6-phosphate (R13199, EC 5.3.1.9). Catalysed by glucose-6-phosphate isomerase: Spro_4477.
  D-Fructose => D-Fructose 6-phosphate. ATP + D-Fructose <=> ADP + D-Fructose 6-phosphate (R00760, EC 2.7.1.4). Catalysed by fructokinase: Spro_1036, Spro_4203.

Modules complete in this genome
  CMP-KDO biosynthesis, ribulose-5P => CMP-KDO (M00063)
  ADP-LDmanHep biosynthesis, sedoheptulose-7P => ADP-LDmanHep (M00064)
  UDP-Glc biosynthesis, Glc => UDP-Glc (M00549)
  Und-P-alpha-L-Ara4N biosynthesis, UDP-Glc => UDP-L-Ara4FN => Und-P-alpha-L-Ara4N (M00761)
  UDP-Gal biosynthesis, Gal => UDP-Gal (M00554)
  UDP-GlcNAc biosynthesis, prokaryotes, Fru-6P => UDP-GlcNAc (M00909)
  UDP-MurNAc biosynthesis, Fru-6P => UDP-MurNAc (M00995)
  UDP-GlcA/GalA biosynthesis, UDP-Glc => UDP-GlcA => UDP-GalA (M00999)
  UDP-ManNAcA biosynthesis, UDP-GlcNAc => UDP-ManNAcA (M01014)
  dTDP-D-Fuc4NAc biosynthesis, Glc-1P => dTDP-D-Fuc4NAc (M01025)
  GDP-Man biosynthesis, Fru-6P => GDP-Man (M01000)
